Glycolysis / Gluconeogenesis in Lentilactobacillus curieae
Subsystem of KBase model GCF_000785105.2, a genome-scale metabolic model of Lentilactobacillus curieae. It holds 18 reactions and 25 genes.
The model file names no subsystems; reactions are grouped by the subsystem or pathway that their identifiers have in BiGG, VMH, KEGG or MetaCyc, so a group may be only a fragment of its pathway.

1. ATP:oxaloacetate carboxy-lyase (transphosphorylating;phosphoenolpyruvate-forming), EC 4.1.1.49
   ATP + Oxaloacetate -> ADP + CO2 + Phosphoenolpyruvate  (cytosol)
   Genes: PL11_RS05175

2. ATP:pyruvate 2-O-phosphotransferase, EC 2.7.1.40
   ATP + Pyruvate <-> ADP + Phosphoenolpyruvate + H+  (cytosol)
   Genes: PL11_RS09345

3. 2-phospho-D-glycerate hydro-lyase (phosphoenolpyruvate-forming), EC 4.2.1.11
   2-Phospho-D-glycerate <-> H2O + Phosphoenolpyruvate  (cytosol)
   Genes: PL11_RS08020

4. D-Glyceraldehyde-3-phosphate:NAD+ oxidoreductase(phosphorylating), EC 1.2.1.12, 1.2.1.59
   NAD + Phosphate + Glyceraldehyde3-phosphate <-> NADH + H+ + 1,3-Bisphospho-D-glycerate  (cytosol)
   Genes: PL11_RS08005

5. ATP:3-phospho-D-glycerate 1-phosphotransferase, EC 2.7.2.3
   ATP + 3-Phosphoglycerate <-> ADP + 1,3-Bisphospho-D-glycerate  (cytosol)
   Genes: PL11_RS08010

6. 3-Phospho-D-glyceroyl phosphate phosphohydrolase, EC 3.6.1.7
   H2O + 1,3-Bisphospho-D-glycerate -> Phosphate + H+ + 3-Phosphoglycerate  (cytosol)
   Genes: PL11_RS08600

7. 2-Phospho-D-glycerate 2,3-phosphomutase, EC 5.4.2.1, 5.4.2.11, 5.4.2.12
   2-Phospho-D-glycerate <-> 3-Phosphoglycerate  (cytosol)
   Genes: PL11_RS01575 and PL11_RS07595

8. (S)-Lactate:NAD+ oxidoreductase, EC 1.1.1.27
   NAD + L-Lactate <-> NADH + Pyruvate + H+  (cytosol)
   Genes: PL11_RS07280 and PL11_RS03655

9. pyruvate:thiamin diphosphate acetaldehydetransferase (decarboxylating), EC 1.2.4.1, 2.2.1.6, 4.1.1.1
   Pyruvate + TPP + H+ -> CO2 + 2-Hydroxyethyl-ThPP  (cytosol)
   Genes: PL11_RS01190 or (PL11_RS00615 and PL11_RS00610)

10. 2-(alpha-Hydroxyethyl)thiamine diphosphate:lipoamide, EC 1.2.4.1
   Lipoamide + 2-Hydroxyethyl-ThPP <-> TPP + S-Acetyldihydrolipoamide  (cytosol)
   Genes: PL11_RS00615 and PL11_RS00610

11. acetyl-CoA:enzyme N6-(dihydrolipoyl)lysine S-acetyltransferase, EC 2.3.1.12
   Acetyl-CoA + Dihydrolipoamide <-> CoA + S-Acetyldihydrolipoamide  (cytosol)
   Genes: PL11_RS00605

12. D-glyceraldehyde-3-phosphate aldose-ketose-isomerase, EC 5.3.1.1
   Glyceraldehyde3-phosphate <-> Glycerone-phosphate  (cytosol)
   Genes: PL11_RS08015

13. Ethanol:NAD+ oxidoreductase, EC 1.1.1.1, 1.1.1.71
   NAD + Ethanol <-> NADH + H+ + Acetaldehyde  (cytosol)
   Genes: PL11_RS04500 and PL11_RS04760 and PL11_RS05605 and PL11_RS08580 and PL11_RS04895

14. alpha-D-Glucose 1-phosphate 1,6-phosphomutase, EC 5.4.2.2, 5.4.2.5
   Glucose-1-phosphate <-> D-glucose-6-phosphate  (cytosol)
   Genes: PL11_RS05000

15. alpha-D-Glucose 6-phosphate ketol-isomerase, EC 5.1.3.15, 5.3.1.9
   D-glucose-6-phosphate <-> beta-D-Glucose 6-phosphate  (cytosol)
   Genes: PL11_RS01525 and PL11_RS00050

16. beta-D-Glucose 6-phosphate ketol-isomerase, EC 5.3.1.9
   beta-D-Glucose 6-phosphate <-> D-fructose-6-phosphate  (cytosol)
   Genes: PL11_RS01525 and PL11_RS00050

17. ATP:beta-D-glucose 6-phosphotransferase, EC 2.7.1.1, 2.7.1.2
   ATP + beta-D-Glucose <-> ADP + H+ + beta-D-Glucose 6-phosphate  (cytosol)
   Genes: PL11_RS08680

18. D-glucose 1-epimerase, EC 5.1.3.3
   D-Glucose <-> beta-D-Glucose  (cytosol)
   Genes: PL11_RS04940

Genes: PL11_RS05175, PL11_RS00615, PL11_RS00610, PL11_RS09345, PL11_RS08005, PL11_RS01525, PL11_RS00050, PL11_RS07280, PL11_RS03655, PL11_RS08015, PL11_RS00605, PL11_RS08680, PL11_RS08010, PL11_RS01575, PL11_RS07595, PL11_RS08600, PL11_RS04500, PL11_RS04760, PL11_RS05605, PL11_RS08580, PL11_RS04895, PL11_RS01190, PL11_RS08020, PL11_RS05000, PL11_RS04940